I49 (AGStecher/OMM12-Resource): pyruvate fermentation to isobutanol (engineered)
Organism: Limosilactobacillus reuteri
24 reactions and 10 genes.

reaction | equation | compartment | EC | gene rule | PMID
Ethanol:NAD+ oxidoreductase | NAD + Ethanol <-> H+ + NADH + Acetaldehyde | cytosol | 1.1.1.1 | QQR15284_1 | -
Glycerol:NAD+ oxidoreductase | NAD + Glycerol <-> H+ + NADH + D-Glyceraldehyde | cytosol | 1.1.1.1 | QQR13880_1 or QQR13989_1 or QQR14394_1 or QQR15113_1 or QQR15284_1 or QQR15514_1 | -
Retinol:NAD+ oxidoreductase | NAD + Retinol <-> H+ + NADH + Retinal | cytosol | 1.1.1.1 | QQR15284_1 | -
Propane-1,3-diol:NAD+ 1-oxidoreductase | H+ + NADH + Propanal <-> NAD + Optal | cytosol | 1.1.1.1 | QQR15284_1 or QQR15554_1 | -
Phenylethylalcohol:NAD+ oxidoreductase | NAD + 2-phenylethanol <-> H+ + NADH + alpha-Tolualdehyde | cytosol | 1.1.1.1 | QQR15284_1 | -
4-Hydroxyphenylethanol:NAD+ oxidoreductase | NAD + Tyrosol <-> H+ + NADH + 4-Hydroxyphenylacetaldehyde | cytosol | 1.1.1.1 | QQR15284_1 | -
rxn03282 | NAD + 5beta-Cholestane-3alpha,7alpha,26-triol <-> H+ + NADH + 3alpha,7alpha-Dihydroxy-5beta-cholestan-26-al | cytosol | 1.1.1.1 | QQR15284_1 | -
3,4-Dihydroxyphenylethyleneglycol:NAD+ oxidoreductase | NAD + 3,4-Dihydroxyphenylethyleneglycol <-> H+ + NADH + 3,4-Dihydroxymandelaldehyde | cytosol | 1.1.1.1 | QQR15284_1 | -
3-Methylbutanol:NAD(P) oxidoreductase | NAD + Isoamyl alcohol <-> H+ + NADH + 3-Methylbutanal | cytosol | 1.1.1.1 | QQR15284_1 | -
1-hydroxymethylnaphthalene:NAD+ oxidoreductase | NAD + 1-Naphthalenemethanol <-> H+ + NADH + 1-Naphthaldehyde | cytosol | 1.1.1.1 | QQR15284_1 | -
(2-naphthyl)methanol:NAD+ oxidoreductase | NAD + (2-Naphthyl)methanol <-> H+ + NADH + 2-Naphthaldehyde | cytosol | 1.1.1.1 | QQR15284_1 | -
Trichloroethanol:NAD+ oxidoreductase | H+ + NADH + Chloral hydrate -> H2O + NAD + Trichloroethanol | cytosol | 1.1.1.1 | QQR15284_1 | -
alcophosphamide:NAD+ oxidoreductase | H+ + NADH + Aldophosphamide <-> NAD + Alcophosphamide | cytosol | 1.1.1.1 | QQR15284_1 | -
2-phenyl-1,3-propanediol monocarbamate:NAD+ oxidoreductase | NAD + 2-Phenyl-1,3-propanediol monocarbamate <-> H+ + NADH + 3-Carbamoyl-2-phenylpropionaldehyde | cytosol | 1.1.1.1 | QQR15284_1 | -
4-hydroxy-5-phenyltetrahydro-1,3-oxazin-2-one:NAD+ oxidoreductase | NAD + 4-Hydroxy-5-phenyltetrahydro-1,3-oxazin-2-one <-> H+ + NADH + 5-Phenyl-1,3-oxazinane-2,4-dione | cytosol | 1.1.1.1 | QQR15284_1 | -
trans-3-Chloro-2-propene-1-ol:NAD+ oxidoreductase | NAD + trans-3-Chloro-2-propene-1-ol <-> H+ + NADH + 3-Chloroallyl aldehyde | cytosol | 1.1.1.1 | QQR15284_1 | -
cis-3-Chloro-2-propene-1-ol:NAD+ oxidoreductase | NAD + cis-3-Chloro-2-propene-1-ol <-> H+ + NADH + cis-3-Chloroallyl aldehyde | cytosol | 1.1.1.1 | QQR15284_1 | -
pyruvate:pyruvate acetaldehydetransferase (decarboxylating) | H+ + 2 Pyruvate -> CO2 + ALCTT | cytosol | 2.2.1.6, 4.1.3.18 | QQR15458_1 | -
2-Acetolactate pyruvate-lyase (carboxylating) | ALCTT + TPP <-> Pyruvate + 2-Hydroxyethyl-ThPP | cytosol | 2.2.1.6, 4.1.3.18 | QQR15458_1 | -
pyruvate:thiamin diphosphate acetaldehydetransferase (decarboxylating) | H+ + Pyruvate + TPP -> CO2 + 2-Hydroxyethyl-ThPP | cytosol | 2.2.1.6, 4.1.3.18 | QQR14966_1 and QQR14967_1 and QQR15458_1 | -
(S)-2-Aceto-2-hydroxybutanoate pyruvate-lyase (carboxylating) | 2-Hydroxyethyl-ThPP + 2-Oxobutyrate <-> TPP + 2-Aceto-2-hydroxybutanoate | cytosol | 2.2.1.6, 4.1.3.18 | QQR15458_1 | -
(S)-2-Acetolactate pyruvate-lyase (carboxylating) | TPP + (2S)-2-hydroxy-2-methyl-3-oxobutanoate <-> Pyruvate + 2-Hydroxyethyl-ThPP | cytosol | 2.2.1.6, 4.1.3.18 | QQR15458_1 | -
pyruvate:2-oxobutanoate acetaldehydetransferase (decarboxylating) | H+ + Pyruvate + 2-Oxobutyrate -> CO2 + 2-Aceto-2-hydroxybutanoate | cytosol | 2.2.1.6, 4.1.3.18 | QQR15458_1 | -
pyruvate:pyruvate acetaldehydetransferase (decarboxylating) | H+ + 2 Pyruvate -> CO2 + (2S)-2-hydroxy-2-methyl-3-oxobutanoate | cytosol | 2.2.1.6, 4.1.3.18 | QQR15458_1 | -